Pyruvate metabolism in Helicobacter pylori XZ274
Subsystem of 1127122.3 (emmamglass/PATHGENN), a genome-scale metabolic model of Helicobacter pylori XZ274. It holds 7 reactions and 10 genes.
The model file names no subsystems; reactions are grouped by the subsystem or pathway that their identifiers have in BiGG, VMH, KEGG or MetaCyc, so a group may be only a fragment of its pathway.
The model names genes by KEGG entries, such as jpo:G7058_10880. These are probably homologs, not this organism's own genes.

reaction | equation | compartment | EC | gene rule | PMID
Acylphosphatase | Acetylphosphate + H2O -> Phosphate + Acetate + H+ | cytosol | 3.6.1.7 | jpo:G7058_10880 | -
ATP:acetate adenylyltransferase | ATP + Acetate -> Acetyl adenylate + PPi | cytosol | 6.2.1.1 | hpo:HMPREF4655_20646 or lok:Loa_02491 or hpd:KHP_0390 | -
Acetyl Adenylate:Coa Acetyltransferase | CoA + Acetyl adenylate <-> AMP + Acetyl-CoA + H+ | cytosol | 6.2.1.1 | hpo:HMPREF4655_20646 or lok:Loa_02491 or hpd:KHP_0390 | -
Glyoxalase Ii | (R)-S-Lactoylglutathione + H2O <-> GSH + D-Lactate + H+ | cytosol | 3.1.2.6 | crs:FQB35_10115 or roc:HF520_14930 or hey:MWE_0630 | -
ATP:pyruvate, water phosphotransferase | H2O + ATP + Pyruvate -> Phosphate + AMP + Phosphoenolpyruvate + 3 H+ | cytosol | 2.7.9.2 | hey:MWE_0150 or hps:HPSH_00605 | -
(S)-Malate:(acceptor) oxidoreductase | FAD + L-Malate <-> FADH2 + Oxaloacetate | cytosol | 1.1.5.4 | hey:MWE_0128 | -
Acetyl-Coa:Glyoxylate C-Acetyltransferase (Thioester-Hydrolysing, Carboxymethyl-Forming) | CoA + H+ + L-Malate -> H2O + Acetyl-CoA + Glyoxalate | cytosol | 2.3.3.9, 4.1.3.2 | - | -